Path2Models BMID000000142799: Phenylalanine, tyrosine and tryptophan biosynthesis
Organism: Lactobacillus buchneri CD034
29 reactions and 19 genes.
The model assigns no subsystems; reactions are grouped by the KEGG pathway of their KEGG reaction, so a group may be only a fragment of its pathway. Arrows are two-way because the pipeline did not curate directions.

1. L-serine hydro-lyase [adding 1-C-(indol-3-yl)glycerol 3-phosphate; L-tryptophan and glyceraldehyde-3-phosphate-forming], EC 4.2.1.20
   H2O + D-glyceraldehyde 3-phosphate + L-tryptophan zwitterion <-> L-serine + (1S,2R)-1-C-(indol-3-yl)glycerol 3-phosphate(2-)  (intracellular)
   Genes: LBUCD034_2314 or LBUCD034_2315

2. (1S,2R)-1-C-(indol-3-yl)glycerol 3-phosphate D-glyceraldehyde-3-phosphate-lyase, EC 4.1.2.8, 4.2.1.20
   indole + D-glyceraldehyde 3-phosphate <-> (1S,2R)-1-C-(indol-3-yl)glycerol 3-phosphate(2-)  (intracellular)
   Genes: LBUCD034_2315

3. 1-(2-Carboxyphenylamino)-1-deoxy-D-ribulose-5-phosphate carboxy-lyase(cyclizing), EC 4.1.1.48
   H(+) + 1-(2-carboxylatophenylamino)-1-deoxy-D-ribulose 5-phosphate(3-) <-> CO(2) + H2O + (1S,2R)-1-C-(indol-3-yl)glycerol 3-phosphate(2-)  (intracellular)
   Genes: LBUCD034_2312

4. prephenate hydro-lyase (decarboxylating; phenylpyruvate-forming), EC 1.3.1.12, 4.2.1.51, 4.2.1.91
   H(+) + prephenate <-> CO(2) + H2O + keto-phenylpyruvate  (intracellular)
   Genes: LBUCD034_0226

5. L-arogenate hydro-lyase (decarboxylating; L-phenylalanine-forming), EC 4.2.1.51, 4.2.1.91
   H(+) + L-arogenate(1-) <-> CO(2) + H2O + L-phenylalanine  (intracellular)
   Genes: LBUCD034_0226

6. Prephenate:NAD+ oxidoreductase(decarboxylating), EC 1.3.1.12, 1.3.1.43, 1.3.1.52
   prephenate + NAD(+) <-> NADH(2-) + CO(2) + 3-(4-hydroxyphenyl)pyruvate  (intracellular)
   Genes: LBUCD034_0284

7. L-tyrosine:2-oxoglutarate aminotransferase, EC 2.6.1.1, 2.6.1.5, 2.6.1.57, 2.6.1.9
   2-oxoglutarate + L-tyrosine zwitterion <-> 3-(4-hydroxyphenyl)pyruvate + L-glutamate  (intracellular)
   Genes: LBUCD034_0764 or LBUCD034_1875

8. Prephenate:NADP+ oxidoreductase(decarboxylating), EC 1.3.1.13, 1.3.1.43
   CO(2) + 3-(4-hydroxyphenyl)pyruvate + NADPH <-> NADP(+) + prephenate  (intracellular)
   Genes: LBUCD034_0284

9. Shikimate:NADP+ 3-oxidoreductase, EC 1.1.1.25, 1.1.1.282
   H(+) + NADPH + 3-Dehydroshikimate <-> NADP(+) + shikimate  (intracellular)
   Genes: LBUCD034_0286

10. ATP:shikimate 3-phosphotransferase, EC 2.7.1.71
   H(+) + 3-phosphoshikimate + ADP <-> ATP + shikimate  (intracellular)
   Genes: LBUCD034_0285

11. Shikimate:pyrroloquinoline-quinone 3-oxidoreductase, EC 1.1.5.8, 1.1.99.25
   3-Dehydroshikimate + pyrroloquinoline quinol(3-) <-> pyrroloquinoline quinone + shikimate  (intracellular)
   Genes: LBUCD034_0286

12. shikimate:NAD+ 3-oxidoreductase, EC 1.1.1.-, 1.1.1.25, 1.1.1.282
   H(+) + NADH(2-) + 3-Dehydroshikimate <-> shikimate + NAD(+)  (intracellular)
   Genes: LBUCD034_0286

13. L-phenylalanine:NAD+ oxidoreductase (deaminating), EC 1.4.1.20, 1.4.1.9
   H2O + NAD(+) + L-phenylalanine <-> H(+) + NADH(2-) + NH4(+) + keto-phenylpyruvate  (intracellular)
   Genes: LBUCD034_0764 or LBUCD034_1875

14. chorismate pyruvate-lyase (amino-accepting; anthranilate-forming), EC 4.1.3.27
   H(+) + anthranilate + H2O + pyruvate <-> NH4(+) + chorismate(2-)  (intracellular)
   Genes: LBUCD034_2446 or LBUCD034_2447

15. 5-O-(1-Carboxyvinyl)-3-phosphoshikimate phosphate-lyase (chorismate-forming), EC 4.2.3.5
   chorismate(2-) + phosphate <-> 5-O-(1-carboxylatovinyl)-3-phosphonatoshikimate  (intracellular)
   Genes: LBUCD034_0282

16. Phosphoenolpyruvate:3-phosphoshikimate 5-O-(1-carboxyvinyl)-transferase, EC 2.5.1.19
   3-phosphoshikimate + phosphoenolpyruvate <-> 5-O-(1-carboxylatovinyl)-3-phosphonatoshikimate + phosphate  (intracellular)
   Genes: LBUCD034_0283

17. Chorismate pyruvate-lyase (amino-accepting), EC 4.1.3.27
   H(+) + anthranilate + pyruvate + L-glutamate <-> chorismate(2-) + L-glutamine zwitterion  (intracellular)
   Genes: LBUCD034_2446 or LBUCD034_2447

18. Chorismate pyruvatemutase, EC 5.4.99.5
   chorismate(2-) <-> prephenate  (intracellular)
   Genes: LBUCD034_2409

19. L-Phenylalanine:oxygen oxidoreductase (deaminating), EC 1.4.3.2
   H2O + dioxygen + L-phenylalanine <-> NH4(+) + keto-phenylpyruvate + hydrogen peroxide  (intracellular)
   Genes: LBUCD034_0764 or LBUCD034_1875

20. L-Tyrosine:oxygen oxidoreductase (deaminating), EC 1.4.3.2
   H(+) + H2O + dioxygen + L-tyrosine zwitterion <-> H(+) + NH4(+) + 3-(4-hydroxyphenyl)pyruvate + hydrogen peroxide  (intracellular)
   Genes: LBUCD034_0764 or LBUCD034_1875

21. L-tyrosine:pyruvate aminotransferase, EC 2.6.1.58
   pyruvate + L-tyrosine zwitterion <-> 3-(4-hydroxyphenyl)pyruvate + L-alanine zwitterion  (intracellular)
   Genes: LBUCD034_0764 or LBUCD034_1875

22. L-phenylalanine:pyruvate aminotransferase, EC 2.6.1.58
   pyruvate + L-phenylalanine <-> keto-phenylpyruvate + L-alanine zwitterion  (intracellular)
   Genes: LBUCD034_0764 or LBUCD034_1875

23. L-Phenylalanine:2-oxoglutarate aminotransferase, EC 2.6.1.1, 2.6.1.24, 2.6.1.42, 2.6.1.5, 2.6.1.57, 2.6.1.58, 2.6.1.60, 2.6.1.7, 2.6.1.9
   2-oxoglutarate + L-phenylalanine <-> keto-phenylpyruvate + L-glutamate  (intracellular)
   Genes: LBUCD034_0764 or LBUCD034_1875

24. L-serine hydro-lyase (adding indole; L-tryptophan-forming), EC 4.2.1.122, 4.2.1.20
   H2O + L-tryptophan zwitterion <-> indole + L-serine  (intracellular)
   Genes: LBUCD034_2314 or LBUCD034_2315

25. Phosphoenolpyruvate:D-erythrose-4-phosphate C-(1-carboxyvinyl)transferase (phosphate hydrolysing, 2-carboxy-2-oxoethyl-forming), EC 2.5.1.54, 4.1.2.15
   H2O + D-erythrose 4-phosphate(2-) + phosphoenolpyruvate <-> 7-phospho-2-dehydro-3-deoxy-D-arabino-heptonate + phosphate  (intracellular)
   Genes: LBUCD034_2445

26. 2-Dehydro-3-deoxy-D-arabino-heptonate 7-phosphate phosphate-lyase (cyclyzing), EC 4.2.3.4, 4.6.1.3
   (-)-3-dehydroquinate + phosphate <-> 7-phospho-2-dehydro-3-deoxy-D-arabino-heptonate  (intracellular)
   Genes: LBUCD034_2444

27. N-(5-Phospho-D-ribosyl)anthranilate:pyrophosphate phosphoribosyl-transferase, EC 2.4.2.18
   anthranilate + 5-phosphoribosyl diphosphate <-> diphosphate(3-) + N-(5-phosphonato-beta-D-ribosyl)anthranilate  (intracellular)
   Genes: LBUCD034_2311

28. N-(5-Phospho-beta-D-ribosyl)anthranilate ketol-isomerase, EC 5.3.1.24
   N-(5-phosphonato-beta-D-ribosyl)anthranilate <-> 1-(2-carboxylatophenylamino)-1-deoxy-D-ribulose 5-phosphate(3-)  (intracellular)
   Genes: LBUCD034_2313

29. 3-Dehydroquinate hydro-lyase, EC 4.2.1.10
   H2O + 3-Dehydroshikimate <-> (-)-3-dehydroquinate  (intracellular)
   Genes: LBUCD034_0277